filtered-Reactions.tbl (DriesClose/Validation-PaRMMoSaHN): PWY-8017-2
Organism: an organism or community that the file does not name
12 reactions and 8 genes.

reaction | equation | compartment | EC | gene rule | PMID
L-Tryptophan:2-oxoglutarate aminotransferase | 2-Oxoglutarate + L-Tryptophan <-> L-Glutamate + Indolepyruvate | cytosol | 2.6.1.1, 2.6.1.57, 2.6.1.27 | HFBJIN_21080 or HFBJIN_22180 | -
5-Hydroxy-L-tryptophan:2-oxoglutarate aminotransferase | 2-Oxoglutarate + 5-Hydroxy-L-tryptophan <-> L-Glutamate + 5-Hydroxyindolepyruvate | cytosol | 2.6.1.1, 2.6.1.57, 2.6.1.27 | HFBJIN_21080 or HFBJIN_22180 | -
Indolelactate:NAD+ oxidoreductase | NAD + Indolelactate <-> H+ + NADH + Indolepyruvate | cytosol | 1.1.1.110, 1.1.1.222 | HFBJIN_08140 | -
Phenyllactate:NAD+ oxidoreductase | NAD + PLCT <-> H+ + NADH + Phenylpyruvate | cytosol | 1.1.1.110, 1.1.1.222 | HFBJIN_08140 | -
Phenyllactate:NADP+ oxidoreductase | NADP + PLCT <-> H+ + NADPH + Phenylpyruvate | cytosol | 1.1.1.110, 1.1.1.222 | HFBJIN_08140 | -
4-hydroxyphenyllactate:NAD+ oxidoreductase | NAD + HPL <-> H+ + NADH + p-hydroxyphenylpyruvate | cytosol | 1.1.1.110, 1.1.1.222 | HFBJIN_08140 | -
(R)-3-(4-hydroxyphenyl)lactate:NAD+ 2-oxidoreductase | NAD + (R)-3-(4-Hydroxyphenyl)lactate <-> H+ + NADH + p-hydroxyphenylpyruvate | cytosol | 1.1.1.110, 1.1.1.222 | HFBJIN_08140 | -
4-Hydroxyphenyllactate:NADP+ oxidoreductase | NADP + HPL <-> H+ + NADPH + p-hydroxyphenylpyruvate | cytosol | 1.1.1.110, 1.1.1.222 | HFBJIN_08140 | -
(R)-3-(4-hydroxyphenyl)lactate:NADP+ 2-oxidoreductase | NADP + (R)-3-(4-Hydroxyphenyl)lactate <-> H+ + NADPH + p-hydroxyphenylpyruvate | cytosol | 1.1.1.110, 1.1.1.222 | HFBJIN_08140 | -
3-(aryl)acrylate reductase | ETF-Reduced + (E)-Cinnamate -> H+ + ETF-Oxidized + Phenylpropanoate | cytosol | 1.3.8.15 | HFBJIN_01725 or HFBJIN_10560 or HFBJIN_14920 or HFBJIN_23090 or HFBJIN_26130 | -
3-(aryl)acrylate reductase | ETF-Reduced + (2E)-3-(1H-indol-3-yl)prop-2-enoate -> H+ + ETF-Oxidized + 3-(1H-indol-3-yl)propanoate | cytosol | 1.3.8.15 | HFBJIN_01725 or HFBJIN_10560 or HFBJIN_14920 or HFBJIN_23090 or HFBJIN_26130 | -
3-(aryl)acrylate reductase | ETF-Reduced + 4-Coumarate -> H+ + ETF-Oxidized + Phloretate | cytosol | 1.3.8.15 | HFBJIN_01725 or HFBJIN_10560 or HFBJIN_14920 or HFBJIN_23090 or HFBJIN_26130 | -